Pathway: Starch and sucrose metabolism - Francisella tularensis subsp. holarctica LVS
KEGG pathway ftl00500
Organism: Francisella tularensis subsp. holarctica LVS (Prokaryotes > Bacteria > other Gammaproteobacteria > Francisella)
Projected from a reference pathway through KEGG orthologs, so not all of it need apply to this organism.
Class: Metabolism > Carbohydrate metabolism

## Glycogen biosynthesis, glucose-1P => glycogen/starch (module M00854, complete in this genome)
1. D-Glucose 1-phosphate => UDP-glucose. UTP + D-Glucose 1-phosphate <=> Diphosphate + UDP-glucose (R00289, EC 2.7.7.9). Catalysed by UTP--glucose-1-phosphate uridylyltransferase: FTL_1357.
2. UDP-glucose => Amylose. Reaction R00292. No gene is listed for this step.
3. From the substrate of step 1: D-Glucose 1-phosphate => ADP-glucose. ATP + D-Glucose 1-phosphate <=> Diphosphate + ADP-glucose (R00948, EC 2.7.7.27). Catalysed by glucose-1-phosphate adenylyltransferase: FTL_0485.
4. ADP-glucose => Amylose. ADP-glucose + Amylose <=> ADP + Amylose (R02421, EC 2.4.1.21). Catalysed by starch synthase: FTL_0486.
5. Amylose <=> Starch (R02110, EC 2.4.1.18). Catalysed by 1,4-alpha-glucan branching enzyme: FTL_0483.

## Glycogen degradation, glycogen => glucose-6P (module M00855, complete in this genome)
1. Starch => D-Glucose 1-phosphate. Starch + Orthophosphate <=> Amylose + D-Glucose 1-phosphate (R02111, EC 2.4.1.1). Catalysed by glycogen phosphorylase: FTL_0487; 4-alpha-glucanotransferase: FTL_0488; pullulanase: FTL_0482.
2. D-Glucose 1-phosphate <=> D-Glucose 6-phosphate (R08639, EC 5.4.2.2). Catalysed by phosphoglucomutase: FTL_0484.

## Further reactions
  D-Glucose => D-Glucose 6-phosphate. ATP + D-Glucose <=> ADP + D-Glucose 6-phosphate (R00299, EC 2.7.1.2). Catalysed by glucokinase: FTL_0404; glucokinase: FTL_1277.
  alpha,alpha-Trehalose => D-Glucose. alpha,alpha-Trehalose + H2O <=> 2 D-Glucose (R00010, EC 3.2.1.28). Catalysed by alpha,alpha-trehalase: FTL_1151.
  D-Glucose 6-phosphate <=> D-Fructose 6-phosphate (R00771, EC 5.3.1.9). Catalysed by glucose-6-phosphate isomerase: FTL_1476.
  Maltose => D-Glucose + Amylose. Amylose + n D-Glucose <=> n Maltose (R05196, EC 2.4.1.25). Catalysed by 4-alpha-glucanotransferase: FTL_0488.
  Sucrose => D-Glucose + D-Fructose. Sucrose + H2O <=> D-Fructose + D-Glucose (R00801, EC 3.2.1.26). Catalysed by beta-fructofuranosidase: FTL_0053.
  D-Fructose => D-Fructose 6-phosphate. ATP + D-Fructose <=> ADP + D-Fructose 6-phosphate (R00760, EC 2.7.1.4). Catalysed by fructokinase: FTL_1492.
  Sucrose 6-phosphate => D-Fructose + D-Glucose 6-phosphate. Sucrose 6-phosphate + H2O <=> D-Fructose + D-Glucose 6-phosphate (R03921, EC 3.2.1.26). Catalysed by beta-fructofuranosidase: FTL_0053.

## Modules complete in this genome
  Glycogen degradation, glycogen => glucose-6P (M00855)
  Glycogen biosynthesis, glucose-1P => glycogen/starch (M00854)
